A KEGG organism pathway
Organism: Streptomyces xanthii (Prokaryotes > Bacteria > Actinomycetota > Streptomyces)
Genes are placed on KEGG's reference pathway by orthology. The organism may not use every step.

Reaction sequence 1:
1. D-Fructose 6-phosphate => D-Glucosamine 6-phosphate. L-Glutamine + D-Fructose 6-phosphate <=> L-Glutamate + D-Glucosamine 6-phosphate (R00768, EC 2.6.1.16). Catalysed by glutamine---fructose-6-phosphate transaminase (isomerizing): glmS (IAG42_14085), glmS (IAG42_22655).
2. D-Glucosamine 6-phosphate => alpha-D-Glucosamine 1-phosphate. alpha-D-Glucosamine 1-phosphate <=> D-Glucosamine 6-phosphate (R02060, EC 5.4.2.10). Catalysed by phosphoglucosamine mutase: IAG42_14105.
3. alpha-D-Glucosamine 1-phosphate => N-Acetyl-alpha-D-glucosamine 1-phosphate. Acetyl-CoA + alpha-D-Glucosamine 1-phosphate <=> CoA + N-Acetyl-alpha-D-glucosamine 1-phosphate (R05332, EC 2.3.1.157). Catalysed by bifunctional UDP-N-acetylglucosamine pyrophosphorylase / glucosamine-1-phosphate N-acetyltransferase: glmU (IAG42_20690).
4. N-Acetyl-alpha-D-glucosamine 1-phosphate => UDP-N-acetyl-alpha-D-glucosamine. UTP + N-Acetyl-alpha-D-glucosamine 1-phosphate <=> Diphosphate + UDP-N-acetyl-alpha-D-glucosamine (R00416, EC 2.7.7.23). Catalysed by bifunctional UDP-N-acetylglucosamine pyrophosphorylase / glucosamine-1-phosphate N-acetyltransferase: glmU.
5. UDP-N-acetyl-alpha-D-glucosamine => UDP-N-acetyl-3-(1-carboxyvinyl)-D-glucosamine. Phosphoenolpyruvate + UDP-N-acetyl-alpha-D-glucosamine <=> UDP-N-acetyl-3-(1-carboxyvinyl)-D-glucosamine + Orthophosphate (R00660, EC 2.5.1.7). Catalysed by UDP-N-acetylglucosamine 1-carboxyvinyltransferase: IAG42_08155, murA (IAG42_21665).
6. UDP-N-acetyl-3-(1-carboxyvinyl)-D-glucosamine => UDP-N-acetylmuramate. UDP-N-acetylmuramate + NAD+ <=> UDP-N-acetyl-3-(1-carboxyvinyl)-D-glucosamine + NADH + H+ (R03191, EC 1.3.1.98). Catalysed by UDP-N-acetylmuramate dehydrogenase: IAG42_14440. Alternatively: UDP-N-acetylmuramate + NADP+ <=> UDP-N-acetyl-3-(1-carboxyvinyl)-D-glucosamine + NADPH + H+ (R03192, EC 1.3.1.98). Catalysed by UDP-N-acetylmuramate dehydrogenase: IAG42_14440.

Reaction sequence 2:
1. alpha-D-Glucose => alpha-D-Glucose 6-phosphate. ATP + alpha-D-Glucose <=> ADP + alpha-D-Glucose 6-phosphate (R01786, EC 2.7.1.2). Catalysed by glucokinase: IAG42_06755, IAG42_15965, IAG42_25985, IAG42_31765. Alternatively: Polyphosphate + alpha-D-Glucose <=> Polyphosphate + alpha-D-Glucose 6-phosphate (R02189, EC 2.7.1.63). Catalysed by polyphosphate glucokinase: IAG42_12470.
2. alpha-D-Glucose 6-phosphate => D-Glucose 1-phosphate. D-Glucose 1-phosphate <=> alpha-D-Glucose 6-phosphate (R00959, EC 5.4.2.2). Catalysed by phosphoglucomutase: IAG42_01900.
3. D-Glucose 1-phosphate => UDP-glucose. UTP + D-Glucose 1-phosphate <=> Diphosphate + UDP-glucose (R00289, EC 2.7.7.9). Catalysed by UTP--glucose-1-phosphate uridylyltransferase: galU (IAG42_20405), galU (IAG42_24350).

Reaction sequence 3:
1. D-Glucose 1-phosphate => dTDP-glucose. dTTP + D-Glucose 1-phosphate <=> Diphosphate + dTDP-glucose (R02328, EC 2.7.7.24). Catalysed by glucose-1-phosphate thymidylyltransferase: rfbA (IAG42_36070).
2. dTDP-glucose => dTDP-4-oxo-6-deoxy-D-glucose. dTDP-glucose <=> dTDP-4-oxo-6-deoxy-D-glucose + H2O (R06513, EC 4.2.1.46). Catalysed by dTDP-glucose 4,6-dehydratase: IAG42_32645, rfbB (IAG42_36065).
3. dTDP-4-oxo-6-deoxy-D-glucose <=> dTDP-4-dehydro-beta-L-rhamnose (R06514, EC 5.1.3.13). Catalysed by dTDP-4-dehydrorhamnose 3,5-epimerase: IAG42_07205.
4. dTDP-4-dehydro-beta-L-rhamnose => dTDP-L-rhamnose. dTDP-L-rhamnose + NADP+ <=> dTDP-4-dehydro-beta-L-rhamnose + NADPH + H+ (R02777, EC 1.1.1.133). Catalysed by dTDP-4-dehydrorhamnose reductase: rfbD (IAG42_35910).

Reaction sequence 4:
1. D-Fructose 6-phosphate <=> D-Mannose 6-phosphate. D-Mannose 6-phosphate <=> D-Fructose 6-phosphate (R00772, EC 5.3.1.8). Catalysed by mannose-6-phosphate isomerase: manA (IAG42_21270).
2. D-Mannose 6-phosphate <=> D-Mannose 1-phosphate (R01818, EC 5.4.2.8). Catalysed by phosphomannomutase: IAG42_13115, IAG42_21255; mannose-1-phosphate guanylyltransferase / phosphomannomutase: IAG42_30175.
3. D-Mannose 1-phosphate => GDP-mannose. GTP + D-Mannose 1-phosphate <=> Diphosphate + GDP-mannose (R00885, EC 2.7.7.13). Catalysed by mannose-1-phosphate guanylyltransferase: IAG42_21200; mannose-1-phosphate guanylyltransferase / phosphomannomutase: IAG42_30175.

Reaction sequence 5:
1. alpha-D-Galactose => alpha-D-Galactose 1-phosphate. ATP + alpha-D-Galactose <=> ADP + alpha-D-Galactose 1-phosphate (R01092, EC 2.7.1.6). Catalysed by galactokinase: galK (IAG42_20620).
2. alpha-D-Galactose 1-phosphate => UDP-alpha-D-galactose. UDP-glucose + alpha-D-Galactose 1-phosphate <=> D-Glucose 1-phosphate + UDP-alpha-D-galactose (R00955, EC 2.7.7.12). Catalysed by UDPglucose--hexose-1-phosphate uridylyltransferase: galT (IAG42_20610).

Reaction sequence 6 (genes listed for only part of it):
1. dTDP-4-oxo-6-deoxy-D-glucose => dTDP-3,4-dioxo-2,6-dideoxy-D-glucose. dTDP-4-oxo-6-deoxy-D-glucose <=> dTDP-3,4-dioxo-2,6-dideoxy-D-glucose + H2O (R05518, EC 4.2.1.159). Catalysed by dTDP-4-dehydro-6-deoxy-alpha-D-glucopyranose 2,3-dehydratase: IAG42_36010.
2. dTDP-3,4-dioxo-2,6-dideoxy-D-glucose => dTDP-4-oxo-2,6-dideoxy-D-glucose. dTDP-3,4-dioxo-2,6-dideoxy-D-glucose + NADPH + H+ <=> dTDP-4-oxo-2,6-dideoxy-D-glucose + NADP+ (R05526, EC 1.1.1.384). Catalysed by dTDP-3,4-didehydro-2,6-dideoxy-alpha-D-glucose 3-reductase: IAG42_36055.
3. dTDP-4-oxo-2,6-dideoxy-D-glucose => dTDP-4-oxo-2,3,6-trideoxy-D-glucose. dTDP-4-oxo-2,6-dideoxy-D-glucose + Reduced ferredoxin + H+ <=> dTDP-4-oxo-2,3,6-trideoxy-D-glucose + H2O + Oxidized ferredoxin (R08930, EC 4.2.1.164). Catalysed by dTDP-4-dehydro-2,6-dideoxy-D-glucose 3-dehydratase: rfbH (IAG42_36075).
4. dTDP-4-oxo-2,3,6-trideoxy-D-glucose => dTDP-4-amino-2,3,4,6-tetradeoxy-D-glucose. Reaction R08931. No gene is listed for this step.
5. dTDP-4-amino-2,3,4,6-tetradeoxy-D-glucose => dTDP-D-forosamine. Reaction R08932. No gene is listed for this step.

Further reactions:
N-Acetyl-D-mannosamine 6-phosphate => N-Acetylneuraminate 9-phosphate. N-Acetylneuraminate 9-phosphate + Orthophosphate <=> N-Acetyl-D-mannosamine 6-phosphate + Phosphoenolpyruvate + H2O (R04435, EC 2.5.1.56). Catalysed by N-acetylneuraminate synthase: IAG42_13295.
dTDP-3-methyl-4-oxo-2,6-dideoxy-D-glucose <=> dTDP-3-methyl-4-oxo-2,6-dideoxy-L-allose (R08934, EC 5.1.3.-). Catalysed by NDP-hexose 5-epimerase: IAG42_36060; 5-epimerase: IAG42_35895.
dTDP-4-oxo-2,6-dideoxy-D-allose <=> dTDP-4-oxo-2,6-dideoxy-L-mannose (R06433, EC 5.1.3.-). Catalysed by 5-epimerase: IAG42_35895.
dTDP-3-N,N-dimethylamino-2,3,6-trideoxy-4-keto-D-glucose <=> dTDP-3-N,N-dimethylamino-4-oxo-2,3,6-trideoxy-L-allose (R11046, EC 5.1.3.-). Catalysed by 5-epimerase: IAG42_35895.
D-Glucose 1-phosphate => CDP-glucose. CTP + D-Glucose 1-phosphate <=> Diphosphate + CDP-glucose (R00956, EC 2.7.7.33). Catalysed by glucose-1-phosphate cytidylyltransferase: IAG42_07170.
CDP-4-dehydro-6-deoxy-D-glucose => CDP-4-dehydro-3,6-dideoxy-D-glucose. CDP-4-dehydro-3,6-dideoxy-D-glucose + NAD+ + H2O <=> CDP-4-dehydro-6-deoxy-D-glucose + NADH + H+ (R03391, EC 1.17.1.1). Catalysed by CDP-4-dehydro-6-deoxyglucose reductase, E1: IAG42_31475.
CDP-4-dehydro-6-deoxy-D-glucose => CDP-4-dehydro-3,6-dideoxy-D-glucose. CDP-4-dehydro-3,6-dideoxy-D-glucose + NADP+ + H2O <=> CDP-4-dehydro-6-deoxy-D-glucose + NADPH + H+ (R03392, EC 1.17.1.1). Catalysed by CDP-4-dehydro-6-deoxyglucose reductase, E1: IAG42_31475.
UDP-N-acetyl-alpha-D-glucosamine => UDP-N-acetyl-2-amino-2-deoxy-D-glucuronate. UDP-N-acetyl-alpha-D-glucosamine + 2 NAD+ + H2O <=> UDP-N-acetyl-2-amino-2-deoxy-D-glucuronate + 2 NADH + 2 H+ (R00421, EC 1.1.1.136). Catalysed by UDP-N-acetyl-D-glucosamine dehydrogenase: IAG42_13915.
N-Acetyl-D-mannosamine => N-Acetylneuraminate. N-Acetylneuraminate + Orthophosphate <=> N-Acetyl-D-mannosamine + Phosphoenolpyruvate + H2O (R01804, EC 2.5.1.56). Catalysed by N-acetylneuraminate synthase: IAG42_13295.
UDP-glucose => UDP-glucuronate. UDP-glucose + H2O + 2 NAD+ <=> UDP-glucuronate + 2 NADH + 2 H+ (R00286, EC 1.1.1.22). Catalysed by UDPglucose 6-dehydrogenase: IAG42_21120, IAG42_32650.
UDP-glucose <=> UDP-alpha-D-galactose (R00291, EC 5.1.3.2). Catalysed by UDP-glucose 4-epimerase: galE (IAG42_05380), IAG42_18625, IAG42_19945, galE (IAG42_20615), galE (IAG42_23715), galE (IAG42_32655).
dTDP-3-amino-2,3,6-trideoxy-C-methyl-D-erythro-hexopyranos-4-ulose <=> dTDP-L-4-oxovancosamine (R06628, EC 5.1.3.-). Catalysed by 5-epimerase: IAG42_35895.
dTDP-3-amino-2,3,6-trideoxy-4-keto-D-glucose <=> dTDP-3-amino-4-oxo-2,3,6-trideoxy-L-allose (R11138). Catalysed by 5-epimerase: IAG42_35895.
D-Glucose 1-phosphate => ADP-glucose. ATP + D-Glucose 1-phosphate <=> Diphosphate + ADP-glucose (R00948, EC 2.7.7.27). Catalysed by glucose-1-phosphate adenylyltransferase: glgC (IAG42_04460).
GDP-mannose => GDP-D-mannuronate. GDP-mannose + H2O + 2 NAD+ <=> GDP-D-mannuronate + 2 NADH + 2 H+ (R00880, EC 1.1.1.132). Catalysed by GDP-mannose 6-dehydrogenase: IAG42_07115.
dTDP-6-deoxy-beta-L-talose <=> dTDP-L-rhamnose (R10279, EC 5.1.3.25). Catalysed by dTDP-L-rhamnose 4-epimerase: IAG42_02485.
alpha-D-Glucose 6-phosphate <=> D-Fructose 6-phosphate (R13199, EC 5.3.1.9). Catalysed by glucose-6-phosphate isomerase: pgi (IAG42_27230), pgi (IAG42_28610).
D-Fructose => D-Fructose 6-phosphate. ATP + D-Fructose <=> ADP + D-Fructose 6-phosphate (R00760, EC 2.7.1.4). Catalysed by fructokinase: IAG42_27140.

This pathway is Biosynthesis of nucleotide sugars - Streptomyces xanthii.
KEGG pathway sxn01250
Class: Pathway map

Modules complete in this genome:
UDP-Glc biosynthesis, Glc => UDP-Glc (M00549)
UDP-Gal biosynthesis, Gal => UDP-Gal (M00554)
dTDP-L-Rha biosynthesis, Glc-1P => dTDP-L-Rha (M00793)
UDP-GlcNAc biosynthesis, prokaryotes, Fru-6P => UDP-GlcNAc (M00909)
UDP-MurNAc biosynthesis, Fru-6P => UDP-MurNAc (M00995)
GDP-Man biosynthesis, Fru-6P => GDP-Man (M01000)
